One subsystem of Lactobacillus plantarum strain LZ227 (Tjmoutinho/Lactobacillus), a genome-scale metabolic model of Lactiplantibacillus plantarum: 9 reactions and 11 genes.
The model file names no subsystems; reactions are grouped by the subsystem or pathway that their identifiers have in BiGG, VMH, KEGG or MetaCyc, so a group may be only a fragment of its pathway.

reaction | equation | compartment | EC | gene rule | PMID
Xylitol:NAD+ 2-oxidoreductase (D-xylulose-forming) | NAD + Xylitol ⇌ NADH + H+ + D-Lyxulose | cytosol | 1.1.1.9 | 1590_._266_._peg_._948 | -
D-xylose aldose-ketose-isomerase | Xylose ⇌ D-Lyxulose | cytosol | 5.3.1.5 | 1590_._266_._peg_._269 | -
ATP:D-ribulose 5-phosphotransferase | ATP + D-Ribulose ⇌ ADP + H+ + D-Ribulose5-phosphate | cytosol | 2.7.1.16, 2.7.1.47 | 1590_._266_._peg_._2340 | -
UTP:alpha-D-glucose-1-phosphate uridylyltransferase | UTP + Glucose-1-phosphate ⇌ PPi + UDP-glucose | cytosol | 2.7.7.9 | 1590_._266_._peg_._1850 | -
2-Dehydro-3-deoxy-D-gluconate:NAD+ 5-oxidoreductase | NAD + 2-keto-3-deoxygluconate ⇌ NADH + H+ + 2,5-Diketo-3-deoxy-D-gluconate | cytosol | 1.1.1.125, 1.1.1.127 | 1590_._266_._peg_._2557 or 1590_._266_._peg_._2557 | -
L-ribulose-5-phosphate 3-epimerase | L-ribulose-5-phosphate ⇌ L-Xylulose 5-phosphate | cytosol | 5.-.-.-, 5.1.3.1, 5.1.3.22 | 1590_._266_._peg_._2569 | -
L-Arabitol:NADP+ 1-oxidoreductase | NADP + L-Lyxitol ⇌ NADPH + H+ + L-Arabinose | cytosol | 1.1.1.21 | 1590_._266_._peg_._2313 or 1590_._266_._peg_._2649 | -
L-Arabinose aldose-ketose-isomerase | L-Arabinose ⇌ L-Ribulose | cytosol | 5.3.1.4 | 1590_._266_._peg_._378 | -
L-xylulose 1-phosphate glycolaldehyde-lyase (glycerone-phosphate-forming) | L-Xylulose 1-phosphate ⇌ Glycerone-phosphate + Glycolaldehyde | cytosol | 4.1.2.19 | 1590_._266_._peg_._137 or 1590_._266_._peg_._2519 | -

Genes: 1590_._266_._peg_._948, 1590_._266_._peg_._2340, 1590_._266_._peg_._378, 1590_._266_._peg_._269, 1590_._266_._peg_._1850, 1590_._266_._peg_._2557, 1590_._266_._peg_._2569, 1590_._266_._peg_._2313, 1590_._266_._peg_._2649, 1590_._266_._peg_._137, 1590_._266_._peg_._2519

Subsystem: Pentose and glucuronate interconversions